Nitrogen metabolism in Staphylococcus simulans
Subsystem of KBase model GCF_001559115.1, a genome-scale metabolic model of Staphylococcus simulans. It holds 5 reactions and 4 genes.
The model file names no subsystems; reactions are grouped by the subsystem or pathway that their identifiers have in BiGG, VMH, KEGG or MetaCyc, so a group may be only a fragment of its pathway.

reaction | equation | compartment | EC | gene rule | PMID
ammonium-hydroxide:NADP+ oxidoreductase | 3 NADH + 5 H+ + Nitrite → 2 H2O + 3 NAD + NH3 | cytosol | 1.6.6.-, 1.7.1.15, 1.7.1.4 | AL483_RS00340 and AL483_RS00335 | -
carbonate hydro-lyase (carbon-dioxide-forming) | H+ + H2CO3 ⇌ H2O + CO2 | cytosol | 4.2.1.1 | AL483_RS02500 | -
nitric oxide, NAD(P)H2:oxygen oxidoreductase | NADH + 2 O2 + 2 NO ⇌ NAD + H+ + 2 Nitrate | cytosol | 1.14.12.17 | AL483_RS06520 | -
nitric oxide, NADPH2:oxygen oxidoreductase | NADPH + 2 O2 + 2 NO ⇌ NADP + H+ + 2 Nitrate | cytosol | 1.14.12.17 | AL483_RS06520 | -
Nitrite reductase (NAD(P)H) | 3 NADPH + 5 H+ + Nitrite → 2 H2O + 3 NADP + NH3 | cytosol | 1.7.1.4 | AL483_RS00335 or AL483_RS00340 | -

Genes: AL483_RS00340, AL483_RS00335, AL483_RS02500, AL483_RS06520